One subsystem of AGORA 1.03 Lactobacillus plantarum subsp. plantarum ATCC 14917, a genome-scale metabolic model of Lactobacillus plantarum subsp. plantarum ATCC 14917: 9 reactions and 18 genes.

1. Alanine Racemase, EC 5.1.1.1
   L-alanine <-> D-alanine  (cytosol)
   Genes: 525338.3.peg.380

2. D-alanine--D-alanine ligase (EC 6.3.2.4)
   2 D-alanine + ATP -> ADP + D-Alanyl-D-alanine + H+ + phosphate  (cytosol)
   Genes: 525338.3.peg.1770

3. Argininosuccinate Lyase, EC 4.3.2.1
   N(omega)-(L-Arginino)succinate <-> L-argininium(1+) + Fumarate  (cytosol)
   Genes: 525338.3.peg.1356 or 525338.3.peg.2602

4. argininosuccinate synthase, reversible
   L-aspartate(1-) + ATP + L-citrulline <-> AMP + N(omega)-(L-Arginino)succinate + H+ + Diphosphate  (cytosol)
   Genes: 525338.3.peg.1355

5. Asparagine Synthase (Glutamine-Hydrolysing), EC 6.3.5.4
   L-aspartate(1-) + ATP + L-glutamine + H2O -> AMP + L-asparagine + L-glutamate(1-) + H+ + Diphosphate  (cytosol)
   Genes: 525338.3.peg.1530 or 525338.3.peg.2755

6. L-Asparagine Amidohydrolase / Cyanoamino Acid Metabolism / Nitrogen Metabolism Ec:3.5.1.1 Ec:3.5.1.38
   L-asparagine + H2O -> L-aspartate(1-) + Ammonium  (cytosol)
   Genes: 525338.3.peg.789

7. asparagine synthetase, EC 6.3.1.1, 6.3.5.4
   L-aspartate(1-) + ATP + Ammonium -> AMP + L-asparagine + H+ + Diphosphate  (cytosol)
   Genes: 525338.3.peg.1511

8. L-aspartase, EC 4.3.1.1
   L-aspartate(1-) -> Fumarate + Ammonium  (cytosol)
   Genes: 525338.3.peg.1180 or 525338.3.peg.1529 or 525338.3.peg.2826 or 525338.3.peg.2966

9. Aspartate Transaminase, EC 2.6.1.1
   2-Oxoglutarate + L-aspartate(1-) <-> L-glutamate(1-) + Oxaloacetate  (cytosol)
   Genes: 525338.3.peg.1877 or 525338.3.peg.2324 or 525338.3.peg.2910 or 525338.3.peg.777 or 525338.3.peg.834

Genes: 525338.3.peg.1770, 525338.3.peg.380, 525338.3.peg.1356, 525338.3.peg.2602, 525338.3.peg.1355, 525338.3.peg.1530, 525338.3.peg.2755, 525338.3.peg.1511, 525338.3.peg.1180, 525338.3.peg.1529, 525338.3.peg.2826, 525338.3.peg.2966, 525338.3.peg.1877, 525338.3.peg.2324, 525338.3.peg.2910, 525338.3.peg.777, 525338.3.peg.834, 525338.3.peg.789

Subsystem: Alanine and aspartate metabolism